One subsystem of 139.96 (emmamglass/PATHGENN), a genome-scale metabolic model of Borreliella burgdorferi: 7 reactions and 7 genes.
The model file names no subsystems; reactions are grouped by the subsystem or pathway that their identifiers have in BiGG, VMH, KEGG or MetaCyc, so a group may be only a fragment of its pathway.
Gene identifiers with a prefix, such as bbu:BB_0782, appear to be sequence matches in KEGG and can belong to other species.

reaction | equation | compartment | EC | gene rule | PMID
Atp:Nicotinamide-Nucleotide Adenylyltransferase, Nucleus | Nicotinate ribonucleotide + ATP => Deamido-NAD + PPi | cytosol | 2.7.7.1, 2.7.7.18 | bbu:BB_0782 or smf:Smon_0517 | -
Nad(+) Synthase (Glutamine-Hydrolysing) | H2O + ATP + L-Glutamine + Deamido-NAD => NAD + PPi + AMP + L-Glutamate + 2 H+ | cytosol | 6.3.5.1 | bbn:BbuN40_0522 | -
Nicotinamidase | Nicotinamide + H2O <=> Niacin + NH3 | cytosol | 3.5.1.19, 3.5.1.4 | bbz:BbuZS7_E15 | -
Nicotinate Phosphoribosyltransferase | PPi + Nicotinate ribonucleotide <=> PRPP + Niacin | cytosol | 2.4.2.11 | aaxa:NCTC10138_01451 or bbz:BbuZS7_0655 | -
ATP:N-ribosylnicotinamide 5'-phosphotransferase | N-Ribosylnicotinamide + ATP <=> ADP + H+ + Nicotinamide ribonucleotide | cytosol | 2.7.1.22 | smf:Smon_0517 | -
Atp:Nicotinamide-Nucleotide Adenylyltransferase, Nucleus | Nicotinamide ribonucleotide + ATP <=> NAD + PPi | cytosol | 2.7.7.1, 2.7.7.18 | bbu:BB_0782 or smf:Smon_0517 | -
Rxnbwi-19.X | ATP + NAD <=> NADP + ADP + H+ | cytosol | 2.7.1.23 | bbz:BbuZS7_0316 | -

Subsystem: Nicotinate and nicotinamide metabolism